A KEGG organism pathway
Organism: Thalassotalea sp. PS06 (Prokaryotes > Bacteria > other Gammaproteobacteria > Thalassotalea)
Derived from the reference map by orthology, which does not show that the pathway is active here.

[Reaction sequence 1]
(1) D-Glucose 1-phosphate => dTDP-glucose. dTTP + D-Glucose 1-phosphate <=> Diphosphate + dTDP-glucose (R02328, EC 2.7.7.24). Catalysed by glucose-1-phosphate thymidylyltransferase: rfbA (FNC98_04375), rfbA (FNC98_11725).
(2) dTDP-glucose => dTDP-4-oxo-6-deoxy-D-glucose. dTDP-glucose <=> dTDP-4-oxo-6-deoxy-D-glucose + H2O (R06513, EC 4.2.1.46). Catalysed by dTDP-glucose 4,6-dehydratase: rfbB (FNC98_11710).
(3) dTDP-4-oxo-6-deoxy-D-glucose <=> dTDP-4-dehydro-beta-L-rhamnose (R06514, EC 5.1.3.13). Catalysed by dTDP-4-dehydrorhamnose 3,5-epimerase: rfbC (FNC98_11720).
(4) dTDP-4-dehydro-beta-L-rhamnose => dTDP-L-rhamnose. dTDP-L-rhamnose + NADP+ <=> dTDP-4-dehydro-beta-L-rhamnose + NADPH + H+ (R02777, EC 1.1.1.133). Catalysed by dTDP-4-dehydrorhamnose reductase: rfbD (FNC98_04380), rfbD (FNC98_11715).

[Further reactions]
- D-Glucose 1-phosphate <=> D-Glucose 6-phosphate (R08639, EC 5.4.2.2). Catalysed by phosphoglucomutase: FNC98_06885.
- 1D-myo-Inositol 3-phosphate => myo-Inositol. 1D-myo-Inositol 3-phosphate + H2O <=> myo-Inositol + Orthophosphate (R01187, EC 3.1.3.25). Catalysed by myo-inositol-1(or 4)-monophosphatase: suhB (FNC98_04845).
- D-Glucose => D-Glucose 6-phosphate. ATP + D-Glucose <=> ADP + D-Glucose 6-phosphate (R00299, EC 2.7.1.2). Catalysed by glucokinase: FNC98_08475.

The pathway described above: Streptomycin biosynthesis - Thalassotalea sp. PS06
KEGG pathway thap00521
Class: Metabolism > Biosynthesis of other secondary metabolites

[Modules complete in this genome]
- dTDP-L-Rha biosynthesis, Glc-1P => dTDP-L-Rha (M00793)
